Pentose phosphate pathway in Flavonifractor plautii
Subsystem of KBase model GCF_001688625.2, a genome-scale metabolic model of Flavonifractor plautii. It holds 10 reactions and 13 genes.
The model file names no subsystems; reactions are grouped by the subsystem or pathway that their identifiers have in BiGG, VMH, KEGG or MetaCyc, so a group may be only a fragment of its pathway.

reaction | equation | compartment | EC | gene rule | PMID
rxn00772_c0: ATP:D-ribose 5-phosphotransferase | ATP + D-Ribose ⇌ ADP + H+ + ribose-5-phosphate | cytosol | 2.7.1.15 | A4U99_RS06320 | -
rxn00777_c0: D-ribose-5-phosphate aldose-ketose-isomerase | ribose-5-phosphate ⇌ D-Ribulose5-phosphate | cytosol | 5.3.1.6 | A4U99_RS04290 | -
rxn01116_c0: D-Ribulose-5-phosphate 3-epimerase | D-Ribulose5-phosphate ⇌ D-Xylulose5-phosphate | cytosol | 5.1.3.1 | A4U99_RS05410 | -
rxn01187_c0: D-Xylulose 5-phosphate D-glyceraldehyde-3-phosphate-lyase (adding phosphate; acetyl-phosphate-forming) | Phosphate + D-Xylulose5-phosphate → H2O + Glyceraldehyde3-phosphate + Acetylphosphate | cytosol | 4.1.2.22, 4.1.2.9 | A4U99_RS07565 | -
rxn03884_c0: 2-dehydro-3-deoxy-D-gluconate-6-phosphate D-glyceraldehyde-3-phosphate-lyase | 2-Keto-3-deoxy-6-phosphogluconate ⇌ Pyruvate + Glyceraldehyde3-phosphate | cytosol | 4.1.2.-, 4.1.2.14 | A4U99_RS18340 and A4U99_RS16090 | -
rxn00784_c0: 2-deoxy-D-ribose-5-phosphate acetaldehyde-lyase (D-glyceraldehyde-3-phosphate-forming) | deoxyribose-5-phosphate ⇌ Acetaldehyde + Glyceraldehyde3-phosphate | cytosol | 4.1.2.4 | A4U99_RS12260 | -
rxn01200_c0: Sedoheptulose-7-phosphate:D-glyceraldehyde-3-phosphate glycolaldehyde transferase | Glyceraldehyde3-phosphate + Sedoheptulose7-phosphate ⇌ ribose-5-phosphate + D-Xylulose5-phosphate | cytosol | 2.2.1.1 | (A4U99_RS13910 and A4U99_RS07195) or (A4U99_RS13915 and A4U99_RS07190) | -
rxn00770_c0: ATP:D-ribose-5-phosphate diphosphotransferase | ATP + ribose-5-phosphate ⇌ AMP + H+ + PRPP | cytosol | 2.7.6.1 | A4U99_RS00325 | -
rxn01123_c0: ATP:2-dehydro-3-deoxy-D-gluconate 6-phosphotransferase | ATP + 2-keto-3-deoxygluconate ⇌ ADP + H+ + 2-Keto-3-deoxy-6-phosphogluconate | cytosol | 2.7.1.178, 2.7.1.45 | A4U99_RS16085 | -
rxn01987_c0: Deoxyribokinase | ADP + H+ + deoxyribose-5-phosphate ⇌ ATP + Thyminose | cytosol | 2.7.1.15 | A4U99_RS06320 | -

Genes: A4U99_RS18340, A4U99_RS16090, A4U99_RS04290, A4U99_RS06320, A4U99_RS16085, A4U99_RS05410, A4U99_RS12260, A4U99_RS00325, A4U99_RS07565, A4U99_RS13910, A4U99_RS07195, A4U99_RS13915, A4U99_RS07190